A KEGG organism pathway
Organism: Azotobacter vinelandii CA (Prokaryotes > Bacteria > other Gammaproteobacteria > Azotobacter)
Genes are placed on KEGG's reference pathway by orthology. The organism may not use every step.

Reaction sequence 1:
Step 1: L-Glutamate => L-Glutamyl-tRNA(Glu). tRNA(Glu) + L-Glutamate + ATP <=> L-Glutamyl-tRNA(Glu) + Diphosphate + AMP (R05578, EC 6.1.1.17). Catalysed by glutamyl-tRNA synthetase: gltX (AvCA_20110).
Step 2: L-Glutamyl-tRNA(Glu) => (S)-4-Amino-5-oxopentanoate. L-Glutamyl-tRNA(Glu) + NADPH + H+ <=> (S)-4-Amino-5-oxopentanoate + tRNA(Glu) + NADP+ (R04109, EC 1.2.1.70). Catalysed by glutamyl-tRNA reductase: hemA (AvCA_41480).
Step 3: (S)-4-Amino-5-oxopentanoate => 5-Aminolevulinate. 5-Aminolevulinate <=> (S)-4-Amino-5-oxopentanoate (R02272, EC 5.4.3.8). Catalysed by glutamate-1-semialdehyde 2,1-aminomutase: hemL (AvCA_09260).
Step 4: 5-Aminolevulinate => Porphobilinogen. 2 5-Aminolevulinate <=> Porphobilinogen + 2 H2O (R00036, EC 4.2.1.24). Catalysed by porphobilinogen synthase: hemB (AvCA_47450).
Step 5: Porphobilinogen => Hydroxymethylbilane. 4 Porphobilinogen + H2O <=> Hydroxymethylbilane + 4 Ammonia (R00084, EC 2.5.1.61). Catalysed by hydroxymethylbilane synthase: hemC (AvCA_47600).
Step 6: Hydroxymethylbilane => Uroporphyrinogen III. Hydroxymethylbilane <=> Uroporphyrinogen III + H2O (R03165, EC 4.2.1.75). Catalysed by uroporphyrinogen-III synthase: hemD (AvCA_47590).
Step 7: Uroporphyrinogen III => Coproporphyrinogen III. Uroporphyrinogen III <=> Coproporphyrinogen III + 4 CO2 (R03197, EC 4.1.1.37). Catalysed by uroporphyrinogen decarboxylase: hemE (AvCA_45190).
Step 8: Coproporphyrinogen III => Protoporphyrinogen IX. Coproporphyrinogen III + Oxygen <=> Protoporphyrinogen IX + 2 CO2 + 2 H2O (R03220, EC 1.3.3.3). Catalysed by coproporphyrinogen III oxidase: AvCA_00220. Alternatively: Coproporphyrinogen III + 2 S-Adenosyl-L-methionine <=> Protoporphyrinogen IX + 2 CO2 + 2 L-Methionine + 2 5'-Deoxyadenosine (R06895, EC 1.3.98.3). Catalysed by oxygen-independent coproporphyrinogen III oxidase: hemN (AvCA_19920).
Step 9: Protoporphyrinogen IX => Protoporphyrin. Protoporphyrinogen IX + 3 Acceptor <=> Protoporphyrin + 3 Reduced acceptor (R12605, EC 1.3.99.-). Catalysed by protoporphyrinogen IX oxidase: AvCA_11150, AvCA_46050.
Step 10: Protoporphyrin => Heme. Protoporphyrin + Fe2+ <=> Heme + 2 H+ (R00310, EC 4.98.1.1). Catalysed by protoporphyrin/coproporphyrin ferrochelatase: hemH (AvCA_41370).

Reaction sequence 2:
Step 1: Cob(II)yrinate a,c diamide => Adenosyl cobyrinate a,c diamide. 2 ATP + 2 Cob(II)yrinate a,c diamide + [Reduced NADPH---hemoprotein reductase] <=> 2 Triphosphate + 2 Adenosyl cobyrinate a,c diamide + [Oxidized NADPH---hemoprotein reductase] (R12184, EC 2.5.1.17). Catalysed by cob(I)alamin adenosyltransferase: AvCA_13380.
Step 2: Adenosyl cobyrinate a,c diamide => Adenosyl cobyrinate hexaamide. Adenosyl cobyrinate a,c diamide + 4 L-Glutamine + 4 ATP + 4 H2O <=> Adenosyl cobyrinate hexaamide + 4 L-Glutamate + 4 Orthophosphate + 4 ADP (R05225, EC 6.3.5.10). Catalysed by adenosylcobyric acid synthase: cobQ (AvCA_33080).
Step 3: Adenosyl cobyrinate hexaamide => Adenosyl cobinamide. ATP + Adenosyl cobyrinate hexaamide + (R)-1-Aminopropan-2-ol <=> ADP + Orthophosphate + Adenosyl cobinamide (R07302, EC 6.3.1.10). Catalysed by cobalamin biosynthesis protein CobC: AvCA_33090; adenosylcobinamide-phosphate synthase: cobD (AvCA_33100).
Step 4: Adenosyl cobinamide => Adenosyl cobinamide phosphate. Adenosyl cobinamide + ATP <=> Adenosyl cobinamide phosphate + ADP (R05221, EC 2.7.1.156). Catalysed by adenosylcobinamide kinase / adenosylcobinamide-phosphate guanylyltransferase: cobU (AvCA_33060). Alternatively: Adenosyl cobinamide + GTP <=> Adenosyl cobinamide phosphate + GDP (R06558, EC 2.7.1.156). Catalysed by adenosylcobinamide kinase / adenosylcobinamide-phosphate guanylyltransferase: cobU.
Alternative to steps 3-4: Adenosyl cobyrinate hexaamide => Adenosyl cobinamide phosphate. Adenosyl cobyrinate hexaamide + D-1-Aminopropan-2-ol O-phosphate + ATP <=> Adenosyl cobinamide phosphate + ADP + Orthophosphate (R06529, EC 6.3.1.10). Catalysed by cobalamin biosynthesis protein CobC: AvCA_33090; adenosylcobinamide-phosphate synthase: cobD.
Step 5: Adenosyl cobinamide phosphate => Adenosine-GDP-cobinamide. Adenosyl cobinamide phosphate + GTP <=> Adenosine-GDP-cobinamide + Diphosphate (R05222, EC 2.7.7.62). Catalysed by adenosylcobinamide kinase / adenosylcobinamide-phosphate guanylyltransferase: cobU.
Step 6: New starting compound: Dimethylbenzimidazole => N1-(5-Phospho-alpha-D-ribosyl)-5,6-dimethylbenzimidazole. Nicotinate D-ribonucleotide + Dimethylbenzimidazole <=> Nicotinate + N1-(5-Phospho-alpha-D-ribosyl)-5,6-dimethylbenzimidazole + H+ (R04148, EC 2.4.2.21). Catalysed by nicotinate-nucleotide--dimethylbenzimidazole phosphoribosyltransferase: cobT (AvCA_33050).
Step 7: N1-(5-Phospho-alpha-D-ribosyl)-5,6-dimethylbenzimidazole => alpha-Ribazole. N1-(5-Phospho-alpha-D-ribosyl)-5,6-dimethylbenzimidazole + H2O <=> alpha-Ribazole + Orthophosphate (R04594, EC 3.1.3.73). Catalysed by alpha-ribazole phosphatase: cobC (AvCA_33040).
Step 8: Adenosine-GDP-cobinamide + alpha-Ribazole => Cobamide coenzyme. Cobamide coenzyme + GMP <=> Adenosine-GDP-cobinamide + alpha-Ribazole (R05223, EC 2.7.8.26). Catalysed by adenosylcobinamide-GDP ribazoletransferase: cobS (AvCA_33030).

Reaction sequence 3:
Step 1: L-Glutamyl-tRNA(Glu) => (S)-4-Amino-5-oxopentanoate. Reaction R04109 (hemA), as in step 2 of reaction sequence 1.
Step 2: (S)-4-Amino-5-oxopentanoate => 5-Aminolevulinate. Reaction R02272 (hemL), as in step 3 of reaction sequence 1.
Step 3: 5-Aminolevulinate => Porphobilinogen. Reaction R00036 (hemB), as in step 4 of reaction sequence 1.
Step 4: Porphobilinogen => Hydroxymethylbilane. Reaction R00084 (hemC), as in step 5 of reaction sequence 1.
Step 5: Hydroxymethylbilane => Uroporphyrinogen III. Reaction R03165 (hemD), as in step 6 of reaction sequence 1.
Step 6: Uroporphyrinogen III => Precorrin 2. 2 S-Adenosyl-L-methionine + Uroporphyrinogen III <=> 2 S-Adenosyl-L-homocysteine + Precorrin 2 (R03194, EC 2.1.1.107). Catalysed by uroporphyrin-III C-methyltransferase / precorrin-2 dehydrogenase / sirohydrochlorin ferrochelatase: cobA (AvCA_28170); uroporphyrin-III C-methyltransferase: nasH (AvCA_23340); uroporphyrin-III C-methyltransferase: AvCA_47580.
Step 7: Precorrin 2 => Sirohydrochlorin. Precorrin 2 + NAD+ <=> Sirohydrochlorin + NADH + H+ (R03947, EC 1.3.1.76). Catalysed by uroporphyrin-III C-methyltransferase / precorrin-2 dehydrogenase / sirohydrochlorin ferrochelatase: cobA.
Step 8: Sirohydrochlorin => Siroheme. Siroheme + 2 H+ <=> Fe2+ + Sirohydrochlorin (R02864, EC 4.99.1.4). Catalysed by uroporphyrin-III C-methyltransferase / precorrin-2 dehydrogenase / sirohydrochlorin ferrochelatase: cobA.

Further reactions:
Cobyrinate => Cob(II)yrinate a,c diamide. Cobyrinate + 2 L-Glutamine + 2 ATP + 2 H2O <=> Cob(II)yrinate a,c diamide + 2 L-Glutamate + 2 ADP + 2 Orthophosphate (R05815, EC 6.3.5.11). Catalysed by cobyrinic acid a,c-diamide synthase: cbiA (AvCA_33120).
Hydrogenobyrinate => Hydrogenobyrinate a,c diamide. Hydrogenobyrinate + 2 L-Glutamine + 2 ATP + 2 H2O <=> Hydrogenobyrinate a,c diamide + 2 Orthophosphate + 2 L-Glutamate + 2 ADP (R05224, EC 6.3.5.9). Catalysed by cobyrinic acid a,c-diamide synthase: cbiA.
Hydrogenobyrinate a,c diamide => Cob(II)yrinate a,c diamide. Hydrogenobyrinate a,c diamide + Cobalt ion + ATP + H2O <=> Cob(II)yrinate a,c diamide + Orthophosphate + ADP + H+ (R05227, EC 6.6.1.2). Catalysed by cobaltochelatase CobN: AvCA_27480.
Coproporphyrin III => Fe-coproporphyrin III. Fe-coproporphyrin III + 2 H+ <=> Coproporphyrin III + Fe2+ (R11329, EC 4.99.1.9). Catalysed by protoporphyrin/coproporphyrin ferrochelatase: hemH.
Cob(I)yrinate a,c diamide => Adenosyl cobyrinate a,c diamide. Cob(I)yrinate a,c diamide + ATP <=> Adenosyl cobyrinate a,c diamide + Triphosphate (R05220, EC 2.5.1.17). Catalysed by cob(I)alamin adenosyltransferase: AvCA_13380.
Uroporphyrinogen I => Coproporphyrinogen I. Uroporphyrinogen I <=> Coproporphyrinogen I + 4 CO2 (R04972, EC 4.1.1.37). Catalysed by uroporphyrinogen decarboxylase: hemE.
Fe2+ => Fe3+. Oxygen + 4 Fe2+ + 4 H+ <=> 4 Fe3+ + 2 H2O (R00078, EC 1.16.3.1). Catalysed by bacterioferritin: AvCA_10050, bfr (AvCA_14050).
Heme => Heme O. Heme + H2O + trans,trans-Farnesyl diphosphate <=> Heme O + Diphosphate (R07411, EC 2.5.1.141). Catalysed by heme o synthase: cyoE (AvCA_00940).
Heme O => Heme A. Heme O + H2O + 2 Acceptor <=> Heme A + 2 Reduced acceptor (R07412, EC 1.17.99.9). Catalysed by heme a synthase: AvCA_00950.
Heme => Biliverdin-IX-delta + Fe2+. Heme + 3 Reduced acceptor + 3 Oxygen <=> Biliverdin-IX-delta + CO + Fe2+ + 3 Acceptor + 3 H2O (R11816, EC 1.14.99.58). Catalysed by heme oxygenase (biliverdin-IX-beta and delta-forming): pdxH (AvCA_13440).
Heme => Biliverdin-IX-beta + Fe2+. Heme + 3 Reduced acceptor + 3 Oxygen <=> Biliverdin-IX-beta + CO + Fe2+ + 3 Acceptor + 3 H2O (R11817, EC 1.14.99.58). Catalysed by heme oxygenase (biliverdin-IX-beta and delta-forming): pdxH.
Cob(I)alamin => Cobamide coenzyme. ATP + Cob(I)alamin <=> Triphosphate + Cobamide coenzyme (R01492, EC 2.5.1.17). Catalysed by cob(I)alamin adenosyltransferase: AvCA_13380.
Cobinamide => Adenosyl cobinamide. ATP + Cobinamide <=> Triphosphate + Adenosyl cobinamide (R07268, EC 2.5.1.17). Catalysed by cob(I)alamin adenosyltransferase: AvCA_13380.

Name of this pathway: Porphyrin metabolism - Azotobacter vinelandii CA
KEGG pathway avl00860
Class: Metabolism > Metabolism of cofactors and vitamins

Modules complete in this genome:
Heme biosynthesis, plants and bacteria, glutamate => heme (M00121)
Cobalamin biosynthesis, cobyrinate a,c-diamide => cobalamin (M00122)
Siroheme biosynthesis, glutamyl-tRNA => siroheme (M00846)
